# Cardiolipin Biosynthesis CL(20:5(5Z,8Z,11Z,14Z,17Z)/20:2(11Z,14Z)/22:5(7Z,10Z,13Z,16Z,19Z)/14:0) (SMP0713485)

Organism: Rattus norvegicus
Category: Metabolite Pathway / Metabolic

## Description
Cardiolipin (CL) is an important component of the inner mitochondrial membrane where it constitutes about 20% of the total lipid composition. It is essential for the optimal function of numerous enzymes that are involved in mitochondrial energy metabolism (Wikipedia). Cardiolipin biosynthesis occurs mainly in the mitochondria, but there also exists an alternative synthesis route for CDP-diacylglycerol that takes place in the endoplasmic reticulum. This second route may supplement this pathway. All membrane-localized enzymes are coloured dark green in the image. First, dihydroxyacetone phosphate (or glycerone phosphate) from glycolysis is used by the cytosolic enzyme glycerol-3-phosphate dehydrogenase [NAD(+)] to synthesize sn-glycerol 3-phosphate. Second, the mitochondrial outer membrane enzyme glycerol-3-phosphate acyltransferase esterifies an acyl-group to the sn-1 position of sn-glycerol 3-phosphate to form 1-acyl-sn-glycerol 3-phosphate (lysophosphatidic acid or LPA). Third, the enzyme 1-acyl-sn-glycerol-3-phosphate acyltransferase converts LPA into phosphatidic acid (PA or 1,2-diacyl-sn-glycerol 3-phosphate) by esterifying an acyl-group to the sn-2 position of the glycerol backbone. PA is then transferred to the inner mitochondrial membrane to continue cardiolipin synthesis. Fourth, magnesium-dependent phosphatidate cytidylyltransferase catalyzes the conversion of PA into CDP-diacylglycerol. Fifth, CDP-diacylglycerol--glycerol-3-phosphate 3-phosphatidyltransferase synthesizes phosphatidylglycerophosphate (PGP). Sixth, phosphatidylglycerophosphatase and protein-tyrosine phosphatase dephosphorylates PGP to form phosphatidylglycerol (PG). Last, cardiolipin synthase catalyzes the synthesis of cardiolipin by transferring a phosphatidyl group from a second CDP-diacylglycerol to PG. It requires a divalent metal cation cofactor.

## References
PMID 15057822, PMID 22673903, PMID 15489334, PMID 15632090